Fluorobenzoate degradation in Capnocytophaga canimorsus
Subsystem of 28188.26 (emmamglass/PATHGENN), a genome-scale metabolic model of Capnocytophaga canimorsus. It holds 3 reactions and 2 genes.
The model file names no subsystems; reactions are grouped by the subsystem or pathway that their identifiers have in BiGG, VMH, KEGG or MetaCyc, so a group may be only a fragment of its pathway.
The model names genes by KEGG entries, such as rer:RER_54220. These are probably homologs, not this organism's own genes.

1. 4-fluoromuconolactone lyase (decyclizing) (rxn07904_c), EC 5.5.1.1
   4-Fluoromuconolactone → 3-Fluoro-cis,cis-muconate + H+  (cytosol)
   Genes: rer:RER_54220

2. 5-fluoromuconolactone lactonohydrolase (rxn07908_c), EC 3.1.1.45
   5-Fluoromuconolactone + H2O ⇌ F- + 2 H+ + Maleylacetate  (cytosol)
   Genes: thc:TCCBUS3UF1_17280

3. 4-fluoromuconolactone lactonohydrolase (rxn07909_c), EC 3.1.1.45
   H2O + 4-Fluoromuconolactone ⇌ 2 H+ + F- + Maleylacetate  (cytosol)
   Genes: thc:TCCBUS3UF1_17280